One subsystem of Lactobacillus crispatus strain VMC5 (Tjmoutinho/Lactobacillus), a genome-scale metabolic model of Lactobacillus crispatus: 4 reactions and 4 genes.
The model file names no subsystems; reactions are grouped by the subsystem or pathway that their identifiers have in BiGG, VMH, KEGG or MetaCyc, so a group may be only a fragment of its pathway.

- Palmitoyl-CoA + Retinol <=> CoA + Retinol palmitate in the cytosol. Palmitoyl-CoA:retinol O-acyltransferase (EC 2.3.1.76), encoded by 47770_._31_._peg_._803.
- Retinol + Acyl-CoA <=> CoA + H+ + Retinyl ester in the cytosol. Acyl-CoA:retinol O-acyltransferase (EC 2.3.1.76), encoded by 47770_._31_._peg_._803.
- NAD + Retinol <=> NADH + H+ + Retinal in the cytosol. Retinol:NAD+ oxidoreductase (EC 1.1.1.1, 1.1.1.105), encoded by 47770_._31_._peg_._2512 or 47770_._31_._peg_._2513 or 47770_._31_._peg_._663.
- Palmitoyl-CoA + 11-cis-Retinol <=> CoA + 11-cis-Retinyl palmitate in the cytosol. Palmitoyl-CoA:retinol O-acyltransferase (EC 2.3.1.76), encoded by 47770_._31_._peg_._803.

Subsystem: Retinol metabolism